Cardiolipin Biosynthesis CL(i-14:0/a-15:0/i-14:0/i-24:0) (SMP0061316, PW062267)

Organism: Homo sapiens
Category: Metabolite Pathway / Disease

Summary
Cardiolipin (CL) is an important component of the inner mitochondrial membrane where it constitutes about 20% of the total lipid composition. It is essential for the optimal function of numerous enzymes that are involved in mitochondrial energy metabolism. (Wikipedia) Cardiolipin biosynthesis occurs mainly in the mitochondria, but there also exists an alternative synthesis route for CDP-diacylglycerol that takes place in the endoplasmic reticulum. This second route may supplement this pathway. All membrane-localized enzymes are coloured dark green in the image. First, dihydroxyacetone phosphate (or glycerone phosphate) from glycolysis is used by the cytosolic enzyme glycerol-3-phosphate dehydrogenase [NAD(+)] to synthesize sn-glycerol 3-phosphate. Second, the mitochondrial outer membrane enzyme glycerol-3-phosphate acyltransferase esterifies an acyl-group to the sn-1 position of sn-glycerol 3-phosphate to form 1-acyl-sn-glycerol 3-phosphate (lysophosphatidic acid or LPA). Third, the enzyme 1-acyl-sn-glycerol-3-phosphate acyltransferase converts LPA into phosphatidic acid (PA or 1,2-diacyl-sn-glycerol 3-phosphate) by esterifying an acyl-group to the sn-2 position of the glycerol backbone. PA is then transferred to the inner mitochondrial membrane to continue cardiolipin synthesis. Fourth, magnesium-dependent phosphatidate cytidylyltransferase catalyzes the conversion of PA into CDP-diacylglycerol. Fifth, CDP-diacylglycerol--glycerol-3-phosphate 3-phosphatidyltransferase synthesizes phosphatidylglycerophosphate (PGP). Sixth, phosphatidylglycerophosphatase and protein-tyrosine phosphatase dephosphorylates PGP to form phosphatidylglycerol (PG). Last, cardiolipin synthase catalyzes the synthesis of cardiolipin by transferring a phosphatidyl group from a second CDP-diacylglycerol to PG. It requires a divalent metal cation cofactor. Newly synthesized cardiolipins undergo remodeling, a process carried out by the enzyme tafazzin. A mutated tafazzin gene disrupts this post-synthetic remodeling and causes Barth syndrome (BTHS), an X-linked human disease (PMID: 16973164). BTHS patients seem to lack acyl specificity and consequently, many potential cardiolipin species can exist (PMID: 16226238).

Reactions
1. NADH + Dihydroxyacetone phosphate + Hydrogen Ion => NAD + Glycerol 3-phosphate; catalyst: Glycerol-3-phosphate dehydrogenase [NAD(+)], cytoplasmic (GPD1)
2. Isotetradecanoyl-CoA + Glycerol 3-phosphate => Coenzyme A + LPA(i-14:0/0:0); catalyst: Glycerol-3-phosphate acyltransferase 1, mitochondrial (GPAM)
3. LPA(i-14:0/0:0) + Anteisopentadecanoyl-CoA => Coenzyme A + PA(i-14:0/a-15:0); catalyst: 1-acyl-sn-glycerol-3-phosphate acyltransferase epsilon (AGPAT5)
4. Cytidine triphosphate + PA(i-14:0/a-15:0) => CDP-DG(i-14:0/a-15:0) + Pyrophosphate; catalyst: Phosphatidate cytidylyltransferase 2 (CDS2); EC 2.7.7.41
5. CDP-DG(i-14:0/a-15:0) + Glycerol 3-phosphate => Cytidine monophosphate + PGP(i-14:0/a-15:0); catalyst: CDP-diacylglycerol--glycerol-3-phosphate 3-phosphatidyltransferase, mitochondrial (PGS1); EC 2.7.8.5
6. Water + PGP(i-14:0/a-15:0) => PG(i-14:0/a-15:0) + Phosphate; catalyst: Phosphatidylglycerophosphatase and protein-tyrosine phosphatase 1 (PTPMT1)
7. PG(i-14:0/a-15:0) + CDP-DG(i-14:0/i-24:0) => Cytidine monophosphate + CL(i-14:0/a-15:0/i-14:0/i-24:0); catalyst: Cardiolipin synthase (CRLS1)

Linked pathways
Glycolysis via Dihydroxyacetone phosphate

Proteins
Phosphatidate cytidylyltransferase 2 (CDS2, O95674); Cardiolipin synthase (CRLS1, Q9UJA2); CDP-diacylglycerol--glycerol-3-phosphate 3-phosphatidyltransferase, mitochondrial (PGS1, Q32NB8); Glycerol-3-phosphate acyltransferase 1, mitochondrial (GPAM, Q9HCL2); Glycerol-3-phosphate dehydrogenase [NAD(+)], cytoplasmic (GPD1, P21695); Phosphatidylglycerophosphatase and protein-tyrosine phosphatase 1 (PTPMT1, Q8WUK0); 1-acyl-sn-glycerol-3-phosphate acyltransferase epsilon (AGPAT5, Q9NUQ2)

Metabolites
Anteisopentadecanoyl-CoA; CDP-DG(i-14:0/a-15:0); CDP-DG(i-14:0/i-24:0); CL(i-14:0/a-15:0/i-14:0/i-24:0); Coenzyme A; Cytidine monophosphate; Cytidine triphosphate; Dihydroxyacetone phosphate; Glycerol 3-phosphate; Hydrogen Ion; Isotetradecanoyl-CoA; LPA(i-14:0/0:0); NAD; NADH; PA(i-14:0/a-15:0); PG(i-14:0/a-15:0); PGP(i-14:0/a-15:0); Phosphate; Pyrophosphate; Water

References
PMID 16678169, PMID 21173190, PMID 22409430, PMID 18238778, PMID 16460752, PMID 24549054, PMID 7772607, PMID 14702039, PMID 17974005